Path2Models BMID000000141087: Zeatin biosynthesis
Organism: Streptococcus salivarius (strain CCHSS3)
1 reaction and 1 gene.
The model assigns no subsystems; reactions are grouped by the KEGG pathway of their KEGG reaction, so a group may be only a fragment of its pathway. Arrows are two-way because the pipeline did not curate directions.

1. delta2-isopentenyl-diphosphate:tRNA isopentenyltransferase (MNXR59223_i), EC 2.5.1.75, 2.5.1.8
   Dimethylallyl diphosphate + polynucleotide ⇌ diphosphate(3-) + tRNA containing 6-isopentenyladenosine  (intracellular)
   Genes: SALIVB_1167